Gut microbiome atlas model msp_0108: Nicotinate and nicotinamide metabolism
Organism: Enterobacter hormaechei (metagenomic species pangenome msp_0108)
17 reactions.
The model file names no subsystems; reactions are grouped by the subsystem or pathway that their identifiers have in BiGG, VMH, KEGG or MetaCyc, so a group may be only a fragment of its pathway.

1. NAD+ phosphohydrolase, EC 3.6.1.22, 3.6.1.9
   H2O + NAD -> AMP + Nicotinamide ribonucleotide  (cytosol)

2. ATP:nicotinamide-nucleotide adenylyltransferase, EC 2.7.7.1, 2.7.7.18
   ATP + Nicotinamide ribonucleotide <-> NAD + PPi  (cytosol)

3. Nicotinamide-D-ribonucleotide amidohydrolase, EC 3.5.1.42
   H2O + Nicotinamide ribonucleotide -> NH3 + Nicotinate ribonucleotide  (cytosol)

4. Nicotinate D-ribonucleotide:pyrophosphate phosphoribosyltransferase, EC 2.4.2.11
   PPi + Nicotinate ribonucleotide <-> H+ + PRPP + Niacin  (cytosol)

5. Nicotinate-nucleotide:pyrophosphate phosphoribosyltransferase, EC 2.4.2.19
   CO2 + PPi + Nicotinate ribonucleotide <-> 2 H+ + PRPP + Quinolinate  (cytosol)

6. Nicotinate D-ribonucleoside:orthophosphate ribosyltransferase, EC 2.4.2.1
   Phosphate + Nicotinate D-ribonucleoside <-> Niacin + Ribose 1-phosphate  (cytosol)

7. N-Ribosylnicotinamide:orthophosphate ribosyltransferase, EC 2.4.2.1
   Phosphate + N-Ribosylnicotinamide <-> Nicotinamide + Ribose 1-phosphate  (cytosol)

8. Nicotinamide amidohydrolase, EC 3.5.1.19
   H2O + Nicotinamide -> NH3 + Niacin  (cytosol)

9. ATP:nicotinamide-nucleotide adenylyltransferase, EC 2.7.7.1, 2.7.7.18
   ATP + Nicotinate ribonucleotide <-> PPi + Deamido-NAD  (cytosol)

10. Deamido-NAD+:L-glutamine amido-ligase (AMP-forming), EC 6.3.5.1
   H2O + ATP + L-Glutamine + Deamido-NAD -> NAD + PPi + AMP + L-Glutamate  (cytosol)

11. Deamino-NAD+ nucleotidohydrolase, EC 3.6.1.9, 3.6.1.22
   H2O + Deamido-NAD -> AMP + Nicotinate ribonucleotide  (cytosol)

12. Nicotinate D-ribonucleotide phosphohydrolase, EC 3.1.3.5
   H2O + Nicotinate ribonucleotide -> Phosphate + H+ + Nicotinate D-ribonucleoside  (cytosol)

13. Nicotinamide ribonucleotide phosphohydrolase, EC 3.1.3.5
   H2O + Nicotinamide ribonucleotide -> Phosphate + H+ + N-Ribosylnicotinamide  (cytosol)

14. N-Ribosylnicotinamide ribohydrolase, EC 3.2.2.1
   H2O + N-Ribosylnicotinamide -> H+ + D-Ribose + Nicotinamide  (cytosol)

15. ATP:NAD+ 2'-phosphotransferase, EC 2.7.1.23
   ATP + NAD -> NADP + ADP  (cytosol)

16. L-aspartate oxidase, EC 1.4.3.16
   O2 + L-Aspartate -> H2O2 + H+ + Iminoaspartate  (cytosol)

17. quinolinate synthase, EC 2.5.1.72
   Glycerone-phosphate + Iminoaspartate -> 2 H2O + Phosphate + H+ + Quinolinate  (cytosol)